prepared_model (Unsaif/metabolic_modelling_advancements): TCA cycle
Organism: Pseudomonas putida KT2440
5 reactions and 6 genes.
The model file names no subsystems; reactions are grouped by the subsystem or pathway that their identifiers have in BiGG, VMH, KEGG or MetaCyc, so a group may be only a fragment of its pathway.

reaction | equation | compartment | EC | gene rule | PMID
PC: Pyruvate carboxylase | ATP + Bicarbonate + Pyruvate => ADP + H+ + Oxaloacetate + Phosphate | cytosol | 6.4.1.1 | pycA and pycB | -
PDHcr: Pyruvate dehydrogenase (dihydrolipoamide dehydrogenase) reversible | Dihydrolipoamide + NAD+ <=> H+ + Lipoamide + NADH | cytosol | 1.8.1.4 | lpd or lpdG | -
AKGDa: Oxoglutarate dehydrogenase (lipoamide) | 2-Oxoglutarate + H+ + Lipoamide <=> CO2 + S Succinyldihydrolipoamide | cytosol | 1.2.4.2 | sucA | -
AKGDb_copy2: Oxoglutarate dehydrogenase (dihydrolipoamide S-succinyltransferase) | CoA + S Succinyldihydrolipoamide => Dihydrolipoamide + Succinyl-CoA | cytosol | 2.3.1.61 | sucB | -
AKGDb_copy1: Oxoglutarate dehydrogenase (dihydrolipoamide S-succinyltransferase) | CoA + S Succinyldihydrolipoamide <=> Dihydrolipoamide + Succinyl-CoA | cytosol | 2.3.1.61 | sucB | -